DDT degradation in Methylibium petroleiphilum (strain PM1)
Subsystem of Path2Models BMID000000140793, a genome-scale metabolic model of Methylibium petroleiphilum (strain PM1). It holds 1 reaction and 1 gene.
The model assigns no subsystems; reactions are grouped by the KEGG pathway of their KEGG reaction, so a group may be only a fragment of its pathway. Arrows are two-way because the pipeline did not curate directions.

1. R05268 (MNXR15999_i), EC 1.97.1.-
   H(+) + DDE <-> 1-chloro-2,2-bis(4'-chlorophenyl)ethylene + Cl(-)  (intracellular)
   Genes: Mpe_A1692